One subsystem of EMBL GEMs Ardenticatena maritima 110S, a genome-scale metabolic model of Ardenticatena maritima 110S: 13 reactions and 15 genes.
The model file names no subsystems; reactions are grouped by the subsystem or pathway that their identifiers have in BiGG, VMH, KEGG or MetaCyc, so a group may be only a fragment of its pathway.

reaction | equation | compartment | EC | gene rule | PMID
Oxoglutarate dehydrogenase (dihydrolipoamide S-succinyltransferase) | CoA + S Succinyldihydrolipoamide => Succinyl-CoA + Dihydrolipoamide | cytosol | 2.3.1.61 | WP_054492027.1 | -
Succinyl-CoA synthetase (ADP-forming) | ATP + CoA + Succinate <=> ADP + Phosphate + Succinyl-CoA | cytosol | 6.2.1.5 | WP_054494183.1 and WP_054494185.1 | -
Fumarate reductase | Fumarate + Menaquinol 8 => Menaquinone 8 + Succinate | cytosol | - | WP_054493219.1 and WP_054493220.1 and WP_054493221.1 and WP_054493235.1 | -
Fumarate reductase | 2-Demethylmenaquinol 8 + Fumarate => 2-Demethylmenaquinone 8 + Succinate | cytosol | 1.3.99.1 | WP_054493219.1 and WP_054493220.1 and WP_054493221.1 and WP_054493235.1 | -
Fumarase | Fumarate + H2O <=> L-Malate | cytosol | 4.2.1.2 | WP_054492178.1 | -
Malate dehydrogenase | L-Malate + NAD+ <=> H+ + NADH + Oxaloacetate | cytosol | 1.1.1.37 | WP_054493088.1 or WP_054493111.1 or WP_054494199.1 | -
Citrate synthase | Acetyl-CoA + H2O + Oxaloacetate => Citrate + CoA + H+ | cytosol | 2.3.3.3 | WP_054492146.1 | -
Aconitase | Citrate <=> Isocitrate | cytosol | 4.2.1.3 | WP_082374233.1 | -
Aconitase (half-reaction B, Isocitrate hydro-lyase) | Cis-Aconitate + H2O <=> Isocitrate | cytosol | 4.2.1.3 | WP_082374233.1 | -
Isocitrate dehydrogenase (NADP) | Isocitrate + NADP+ <=> 2-Oxoglutarate + CO2 + NADPH | cytosol | 1.1.1.42 | WP_054492902.1 | -
2 oxoglutarate decarboxylase | 2-Oxoglutarate + H+ => CO2 + Succinic semialdehyde | cytosol | 4.1.1.71 | WP_054493093.1 | -
Aconitase (half-reaction A, Citrate hydro-lyase) | Citrate <=> Cis-Aconitate + H2O | cytosol | 4.2.1.3 | WP_082374233.1 | -
Succinate dehydrogenase | FADH2 + Fumarate => FAD + Succinate | cytosol | 1.3.5.1 | WP_054493219.1 and WP_054493220.1 and WP_054493221.1 and WP_054493235.1 | -

Subsystem: Citric Acid Cycle